One subsystem of AGORA2 Bacillus atrophaeus ATCC 9372 1, a genome-scale metabolic model of Bacillus atrophaeus ATCC 9372 1, version 2.01: 10 reactions and 15 genes.

1. Alanyl Aminopeptidase (Cys-Gly), EC 3.4.11.1, 3.4.11.2, 3.4.11.23, 3.4.13.-, 3.4.13.18
   L-cysteinylglycine + Water -> L-cysteine + Glycine  (cytosol)
   Genes: (BATRMS_RS18510 or BATRMS_RS19805) or BATRMS_RS09725 or BATRMS_RS15675

2. Glutathione:poly(4-glutamyl-cysteinyl)glycine 4-glutamylcysteinyltransferase
   (gamma-Glutamylcysteine)n-glycine + Reduced glutathione <-> [Glu(-Cys)]n+1-Gly + Glycine  (cytosol)
   Genes: WP_003326642.1 or WP_003326011.1

3. trypanothione:hydroperoxide oxidoreductase
   N1,N8-Bis(glutathionyl)spermidine + Hydroperoxide <-> Water + ROH + Trypanothione disulfide  (cytosol)
   Genes: ahpC [WP_003326173.1] or WP_004430644.1 or WP_003327384.1

4. (5-L-Glutamyl)-L-Amino-Acid 5-Glutamyltransferase (Cyclizing), EC 2.3.2.4
   gamma-L-Glutamyl-L-cysteine -> 5-oxoprolinate + L-cysteine  (cytosol)
   Genes: WP_003329144.1

5. 5-Oxoproline Amidohydrolase (ATP-Hydrolysing) (Ir), EC 3.5.2.9
   5-oxoprolinate + ATP + 2 Water -> ADP + L-glutamate + proton + hydrogenphosphate  (cytosol)
   Genes: WP_003326487.1 or BATRMS_RS01850

6. (5-Glutamyl)-peptide:amino-acid 5-glutamyltransferase, EC 2.3.2.2
   L-3-Cyanoalanine + L-glutamate + proton <-> gamma-Glutamyl-beta-cyanoalanine + Water  (cytosol)
   Genes: BATRMS_RS18980 or BATRMS_RS02570

7. (5-Glutamyl)-peptide:amino-acid 5-glutamyltransferase, EC 2.3.2.2
   L-3-Cyanoalanine + L-glutamate + 2 proton -> gamma-Glutamyl-3-aminopropiononitrile + Carbon dioxide + Water  (cytosol)
   Genes: BATRMS_RS02570 or BATRMS_RS18980

8. Gamma-glutamyltransferase, EC 2.3.2.2
   L-cysteinylglycine + L-glutamate -> Reduced glutathione + Water  (cytosol)
   Genes: BATRMS_RS18980 or BATRMS_RS02570

9. Glutathione: 15-HPETE oxidoreductase
   15(S)-HPETE(1-) + 2 Reduced glutathione <-> Oxidized glutathione + Water + (15S)-15-Hydroxy-5,8,11-cis-13-trans-eicosatetraenoate  (cytosol)
   Genes: WP_003325695.1

10. Glutathione Peroxidase, EC 1.11.1.9
   2 Reduced glutathione + Hydrogen peroxide -> Oxidized glutathione + 2 Water  (cytosol)
   Genes: WP_003325695.1 or WP_003325695.1

Subsystem: Glutathione metabolism